37734.92 (emmamglass/PATHGENN): Peptidoglycan biosynthesis
Organism: Enterococcus casseliflavus
9 reactions and 10 genes.
The model file names no subsystems; reactions are grouped by the subsystem or pathway that their identifiers have in BiGG, VMH, KEGG or MetaCyc, so a group may be only a fragment of its pathway.
The model names genes by KEGG entries, such as ecas:ECBG_02266. These are probably homologs, not this organism's own genes.

reaction | equation | compartment | EC | gene rule | PMID
rxn02009_c: Udp-N-Acetylmuramoyl-L-Alanyl-D-Glutamate:L-Lysine Gamma-Ligase (Adp-Forming) | UDP-N-acetylmuramoyl-L-alanyl-D-glutamate + ATP + L-Lysine -> UDP-N-acetylmuramoyl-L-alanyl-D-glutamyl-L-lysine + ADP + Phosphate + H+ | cytosol | 6.3.2.7 | ecas:ECBG_02266 | -
rxn03140_c: Udp-N-Acetylmuramoyl-L-Alanyl-D-Glutamyl-L-Lysine:Alanyl-D-Alanine Ligase (Adp-Forming) | UDP-N-acetylmuramoyl-L-alanyl-D-glutamyl-L-lysine + ATP + Ala-Ala <-> UDP-N-acetylmuramoyl-L-alanyl-D-glutamyl-L-lysyl-D-alanyl-D-alanine + ADP + Phosphate + H+ | cytosol | 6.3.2.10 | hmo:HM1_1592 or ega:AL523_02640 or slac:SKTS_14590 | -
rxn03901_c: Undecaprenyl-diphosphate phosphohydrolase | Bactoprenyl diphosphate + H2O -> Phosphate + 2 H+ + Undecaprenylphosphate | cytosol | 3.6.1.27 | ega:AL523_12355 or plut:EI981_11930 or sie:SCIM_1201 or ecas:ECBG_02261 | -
rxn03903_c: Udpmurac(Oyl-L-Ala-D-Gamma-Glu-L-Lys-D-Ala-D-Ala):Undecaprenyl-Phosphate Phospho-N-Acetylmuramoyl-Pentapeptide-Transferase | Undecaprenylphosphate + UDPMurAc(oyl-L-Ala-D-gamma-Glu-L-Lys-D-Ala-D-Ala) <-> MurAc(oyl-L-Ala-D-gamma-Glu-L-Lys-D-Ala-D-Ala)-diphospho- undecaprenol + UMP | cytosol | 2.7.8.13 | ega:AL523_09375 | -
rxn03904_c: Udp-N-Acetylmuramoyl-L-Alanyl-Gamma-D-Glutamyl-Meso-2,6-Diaminopimeloyl-D-Alanyl-D-Alanine:Undecaprenyl-Phosphate Phospho-N-Acetylmuramoyl-Pentapeptide-Transferase | Undecaprenylphosphate + UDP-N-acetylmuramoyl-L-alanyl-D-glutamyl-6-carboxy-L-lysyl-D-alanyl- D-alanine <-> UMP + Undecaprenyl-diphospho-N-acetylmuramoyl-L-alanyl-D-glutamyl-meso-2-6-diaminopimeloyl-D-alanyl-D-alanine | cytosol | 2.7.8.13 | ega:AL523_09375 | -
rxn03408_c: Udp-N-Acetyl-D-Glucosamine:Undecaprenyl-Diphospho-N-Acetylmuramoyl-L-Alanyl-Gamma-D-Glutamyl-Meso-2,6-Diaminopimeloyl-D-Alanyl-D-Alanine 4-Beta-N-Acetylglucosaminlytransferase | Undecaprenyl-diphospho-N-acetylmuramoyl-L-alanyl-D-glutamyl-meso-2-6-diaminopimeloyl-D-alanyl-D-alanine + UDP-N-acetylglucosamine <-> Undecaprenyl-diphospho-N-acetylmuramoyl--N-acetylglucosamine-L-ala-D-glu-meso-2-6-diaminopimeloyl-D-ala-D-ala + UDP | cytosol | 2.4.1.227 | ega:AL523_09385 | -
rxn03933_c: Udp-N-Acetyl-D-Glucosamine:N-Acetyl-Alpha-D-Muramyl(Oyl-L-Ala-Gamma-D-Glu-L-Lys-D-Ala-D-Ala)-Diphosphoundecaprenol 4-Beta-N-Acetylglucosaminlytransferase | MurAc(oyl-L-Ala-D-gamma-Glu-L-Lys-D-Ala-D-Ala)-diphospho- undecaprenol + UDP-N-acetylglucosamine <-> Undecaprenyl-diphospho-N-acetylmuramoyl-(N-acetylglucosamine)-L-alanyl-gamma-D-glutamyl-L-lysyl-D-alanyl-D-alanine + UDP | cytosol | 2.4.1.227 | ega:AL523_09385 | -
rxn02010_c: UDP-N-acetylmuramoyl-L-alanyl-D-glutamate:L-lysine ligase | ATP + L-Lysine + UDP-N-acetylmuramoyl-L-alanyl-D-glutamate -> UDP-N-acetylmuramoyl-L-alanyl-gamma-D-glutamyl-L-lysine + ADP + Phosphate + H+ | cytosol | 6.3.2.7 | - | -
rxn03141_c: UDP-N-acetylmuramoyl-L-alanyl-D-glutamyl-L-lysine:alanyl-D-alanine | ATP + Ala-Ala + UDP-N-acetylmuramoyl-L-alanyl-gamma-D-glutamyl-L-lysine -> UDPMurAc(oyl-L-Ala-D-gamma-Glu-L-Lys-D-Ala-D-Ala) + ADP + Phosphate + H+ | cytosol | 6.3.2.10 | - | -